AGORA2 Mycobacterium abscessus M94: Ubiquinone and other terpenoid-quinone biosynthesis
Organism: Mycobacterium abscessus M94
19 reactions and 10 genes.
Reactions are grouped by the subsystem they have in other AGORA2 strains.

1. S-adenosylmethione:2-demthylmenaquinole methyltransferase (menaquinone 8) (AMMQLT8), EC 2.1.1.163
   2-Demethylmenaquinol 8 + S-Adenosyl-L-methionine => S-Adenosyl-L-homocysteine + proton + Menaquinol 8  (cytoplasm)

2. S-adenosylmethione:2-demthylmenaquinone methyltransferase (menaquinone 8) (AMMQT8r)
   2-Demethylmenaquinone 8 + S-Adenosyl-L-methionine <=> S-Adenosyl-L-homocysteine + proton + Menaquinone 8  (cytoplasm)
   Genes: 1158135.4.2977.peg

3. Chorismate pyruvate lyase (CHRPL), EC 4.1.3.40
   chorismate => 4-hydroxybenzoate + Pyruvate  (cytoplasm)

4. Hydroxybenzoate octaprenyltransferase (HBZOPT), EC 2.5.1.39
   4-hydroxybenzoate + all-trans-Octaprenyl diphosphate => 3-Octaprenyl-4-hydroxybenzoate + Diphosphate  (cytoplasm)

5. Octaprenyl-hydroxybenzoate decarboxylase (OPHBDC), EC 4.1.1.-
   3-Octaprenyl-4-hydroxybenzoate + proton => 2-Octaprenylphenol + Carbon dioxide  (cytoplasm)

6. 2-Octaprenylphenol hydroxylase (anaerobic) (OPHHX3)
   2-Octaprenylphenol + 2 ATP + 3 Water + Nicotinamide adenine dinucleotide => 2-Octaprenyl-6-hydroxyphenol + 2 ADP + 3 proton + Nicotinamide adenine dinucleotide - reduced + 2 hydrogenphosphate  (cytoplasm)

7. 2-octaprenyl-6-hydroxyphenol methylase (OHPHM), EC 2.1.1.222, 2.1.1.64
   2-Octaprenyl-6-hydroxyphenol + S-Adenosyl-L-methionine => 2-Octaprenyl-6-methoxyphenol + S-Adenosyl-L-homocysteine + proton  (cytoplasm)

8. 2-octaprenyl-6-methoxyphenol hydroxylase (anaerobic) (OMPHHX3), EC 1.14.13.-
   2-Octaprenyl-6-methoxyphenol + 2 ATP + 3 Water + Nicotinamide adenine dinucleotide => 2-Octaprenyl-6-methoxy-1,4-benzoquinol + 2 ADP + 3 proton + Nicotinamide adenine dinucleotide - reduced + 2 hydrogenphosphate  (cytoplasm)

9. 2-Octaprenyl-6-methoxy-benzoquinol methylase (OMBZLM), EC 2.1.1.201
   2-Octaprenyl-6-methoxy-1,4-benzoquinol + S-Adenosyl-L-methionine => 2-Octaprenyl-3-methyl-6-methoxy- 1,4-benzoquinol + S-Adenosyl-L-homocysteine + proton  (cytoplasm)

10. 2-Octaprenyl-3-methyl-6-methoxy-1,4-benzoquinol hydroxylase (anaerobic) (OMMBLHX3), EC 1.14.13.-
   2-Octaprenyl-3-methyl-6-methoxy- 1,4-benzoquinol + 2 ATP + 3 Water + Nicotinamide adenine dinucleotide => 2-Octaprenyl-3-methyl-5-hydroxy-6-methoxy-1,4-benzoquinol + 2 ADP + 3 proton + Nicotinamide adenine dinucleotide - reduced + 2 hydrogenphosphate  (cytoplasm)

11. 3-Dimethylubiquinonol 3-methyltransferase (DMQMT), EC 2.1.1.64
   2-Octaprenyl-3-methyl-5-hydroxy-6-methoxy-1,4-benzoquinol + S-Adenosyl-L-methionine => S-Adenosyl-L-homocysteine + proton + Ubiquinol-8  (cytoplasm)

12. isochorismate synthase (ICHORS), EC 5.4.99.6
   chorismate <=> Isochorismate  (cytoplasm)
   Genes: 1158135.4.2523.peg

13. 2-succinyl-5-enolpyruvyl-6-hydroxy-3-cyclohexene-1-carboxylic-acid synthase (SEPHCHS), EC 2.2.1.9
   2-Oxoglutarate + proton + Isochorismate => 2-Succinyl-5-enolpyruvyl-6-hydroxy-3-cyclohexene-1-carboxylate + Carbon dioxide  (cytoplasm)
   Genes: 1158135.4.2974.peg

14. 2-succinyl-6-hydroxy-2,4-cyclohexadiene-1-carboxylate synthase (SHCHCS3), EC 4.2.99.20
   2-Succinyl-5-enolpyruvyl-6-hydroxy-3-cyclohexene-1-carboxylate => 2-Succinyl-6-hydroxy-2,4-cyclohexadiene-1-carboxylate + Pyruvate  (cytoplasm)
   Genes: 1158135.4.2973.peg

15. O-succinylbenzoate-CoA synthase (SUCBZS), EC 4.2.1.-
   2-Succinyl-6-hydroxy-2,4-cyclohexadiene-1-carboxylate => Water + o-Succinylbenzoate  (cytoplasm)
   Genes: 1158135.4.2972.peg

16. o-succinylbenzoate-CoA ligase (SUCBZL), EC 6.2.1.26
   ATP + Coenzyme A + o-Succinylbenzoate => AMP + Diphosphate + O-Succinylbenzoyl-CoA  (cytoplasm)
   Genes: 1158135.4.2955.peg or 1158135.4.3653.peg

17. 1,4-dihydroxy-2-naphthoyl-CoA synthase (DHNAS)
   proton + O-Succinylbenzoyl-CoA => 1,4-Dihydroxy-2-naphthoyl-CoA + Water  (cytoplasm)
   Genes: S7W_RS10350

18. naphthoate synthase (NPHS), EC 4.1.3.36
   O-Succinylbenzoyl-CoA => Coenzyme A + 1,4-Dihydroxy-2-naphthoate  (cytoplasm)
   Genes: 1158135.4.2962.peg

19. 1,4-dihydroxy-2-naphthoate octaprenyltransferase (DHNAOT)
   1,4-Dihydroxy-2-naphthoate + all-trans-Octaprenyl diphosphate => 2-Demethylmenaquinone 8 + Carbon dioxide + proton + Diphosphate  (cytoplasm)
   Genes: 1158135.4.2949.peg

Genes: 1158135.4.2977.peg, 1158135.4.2949.peg, S7W_RS10350, 1158135.4.2523.peg, 1158135.4.2962.peg, 1158135.4.2974.peg, 1158135.4.2973.peg, 1158135.4.2955.peg, 1158135.4.3653.peg, 1158135.4.2972.peg